One subsystem of EMBL GEMs Wigglesworthia glossinidia endosymbiont of Glossina morsitans morsitans Yale colony, a genome-scale metabolic model of Wigglesworthia glossinidia endosymbiont of Glossina morsitans morsitans Yale colony: 5 reactions and 5 genes.
The model file names no subsystems; reactions are grouped by the subsystem or pathway that their identifiers have in BiGG, VMH, KEGG or MetaCyc, so a group may be only a fragment of its pathway.

1. Aminopeptidase (pro-gly)
   H2O + L-Prolinylglycine -> Glycine + L-Proline  (cytosol)
   Genes: WP_014354077.1

2. Proline dehydrogenase, EC 1.5.99.8
   FAD + L-Proline -> 1-Pyrroline-5-carboxylate + FADH2 + H+  (cytosol)
   Genes: WP_014354101.1

3. 1-pyrroline-5-carboxylate dehydrogenase, EC 1.5.1.12
   1-Pyrroline-5-carboxylate + 2 H2O + NAD+ -> L-Glutamate + H+ + NADH  (cytosol)
   Genes: WP_014354101.1

4. Pyrroline-5-carboxylate reductase, EC 1.5.1.2
   1-Pyrroline-5-carboxylate + 2 H+ + NADPH -> NADP+ + L-Proline  (cytosol)
   Genes: WP_014353882.1

5. Carbamoyl-phosphate synthase (glutamine-hydrolysing), EC 6.3.5.5
   2 ATP + L-Glutamine + H2O + Bicarbonate -> 2 ADP + Carbamoyl phosphate + L-Glutamate + 2 H+ + Phosphate  (cytosol)
   Genes: WP_014353825.1 or WP_014353826.1 or (WP_014353825.1 and WP_014353826.1)

Genes: WP_014354077.1, WP_014353825.1, WP_014353826.1, WP_014354101.1, WP_014353882.1

Subsystem: Arginine and proline metabolism